One subsystem of LPlantarum (Anna-cell/mimeco), a genome-scale metabolic model of an organism or community that the file does not name: 45 reactions and 6 genes.

reaction | equation | compartment | EC | gene rule | PMID
Dodecanoyl-[acyl-carrier protein]:malonyl-CoA C-acyltransferase(decarboxylating, oxoacyl- and enoyl-reducing) | H+ + NADH + (2E)-Dodecenoyl-[acp] -> NAD + Dodecanoyl-ACP | cytosol | 1.3.1.9 | WP_003640707.1 or WP_003644338.1 | -
dodecanoyl-[acyl-carrier-protein]:malonyl-[acyl-carrier-protein] C-acyltransferase (decarboxylating) | H+ + Dodecanoyl-ACP + Malonyl-acyl-carrierprotein- -> CO2 + 3-oxotetradecanoyl-acp + ACP | cytosol | 2.3.1.179, 2.3.1.41 | WP_003640409.1 or WP_003640707.1 or WP_003644335.1 or WP_013355225.1 | -
(3R)-3-Hydroxybutanoyl-[acyl-carrier-protein] hydro-lyase | (R)-3-Hydroxybutanoyl-[acyl-carrier protein] -> H2O + But-2-enoyl-[acyl-carrier protein] | cytosol | 4.2.1.59, 4.2.1.58, 4.2.1.60, 4.2.1.61 | WP_003640408.1 | -
Butyryl-[acyl-carrier protein]:malonyl-CoA C-acyltransferase(decarboxylating, oxoacyl- and enoyl-reducing) | H+ + NADH + But-2-enoyl-[acyl-carrier protein] -> NAD + Butyryl-ACP | cytosol | 1.3.1.9 | WP_003640707.1 or WP_003644338.1 | -
butyryl-[acyl-carrier protein]:malonyl-[acyl-carrier-protein] C-acyltransferase (decarboxylating) | H+ + Butyryl-ACP + Malonyl-acyl-carrierprotein- -> CO2 + 3-Oxohexanoyl-[acp] + ACP | cytosol | 2.3.1.179, 2.3.1.41 | WP_003640409.1 or WP_003640707.1 or WP_003644335.1 or WP_013355225.1 | -
3-hydroxyacyl-[acyl-carrier-protein] dehydratase (n-C4:0) | (R)-3-Hydroxyacyl-[acyl-carrier protein] <-> H2O + But-2-enoyl-[acyl-carrier protein] | cytosol | 4.2.1.59, 4.2.1.58, 4.2.1.60, 4.2.1.61 | WP_003640408.1 | -
(3R)-3-Hydroxybutanoyl-[acyl-carrier-protein] hydro-lyase | D-3-Hydroxyhexanoyl-[acp] <-> H2O + (2E)-Hexenoyl-[acp] | cytosol | 4.2.1.59, 4.2.1.58, 4.2.1.60, 4.2.1.61 | WP_003640408.1 or WP_003640707.1 | -
Hexanoyl-[acyl-carrier protein]:malonyl-CoA C-acyltransferase(decarboxylating, oxoacyl- and enoyl-reducing) | H+ + NADH + (2E)-Hexenoyl-[acp] -> NAD + Hexanoyl-ACP | cytosol | 1.3.1.9 | WP_003640707.1 or WP_003644338.1 | -
hexanoyl-[acyl-carrier protein]:malonyl-[acyl-carrier-protein] C-acyltransferase (decarboxylating) | H+ + Hexanoyl-ACP + Malonyl-acyl-carrierprotein- -> CO2 + 3-oxooctanoyl-acp + ACP | cytosol | 2.3.1.179, 2.3.1.41 | WP_003640409.1 or WP_003640707.1 or WP_003644335.1 or WP_013355225.1 | -
(3R)-3-Hydroxypalmitoyl-[acyl-carrier-protein] hydro-lyase | R-3-hydroxypalmitoyl-acyl-carrierprotein- <-> H2O + (2E)-Hexadecenoyl-[acp] | cytosol | 4.2.1.59, 4.2.1.58, 4.2.1.60, 4.2.1.61 | WP_003640408.1 or WP_003640707.1 | -
Hexadecanoyl-[acyl-carrier protein]:malonyl-CoA C-acyltransferase(decarboxylating, oxoacyl- and enoyl-reducing) | H+ + NADH + (2E)-Hexadecenoyl-[acp] -> NAD + hexadecanoyl-acp | cytosol | 1.3.1.9 | WP_003640707.1 or WP_003644338.1 | -
trans hexadecenoyl-[acp] reductase | H+ + NADH + (2E)-Hexadecenoyl-[acp] -> NAD + Palmitoyl-ACP | cytosol | 1.3.1.9 | WP_003644338.1 | -
3-oxoacyl-[acyl-carrier-protein] synthase (n-C18:0) | H+ + Malonyl-acyl-carrierprotein- + Palmitoyl-ACP -> CO2 + ACP + 3-Oxooctadecanoyl-[acyl-carrier protein] | cytosol | 2.3.1.179, 2.3.1.41 | WP_003644335.1 | -
(3R)-3-Hydroxybutanoyl-[acyl-carrier-protein] hydro-lyase | (R)-3-Hydroxydecanoyl-[acyl-carrier protein] <-> H2O + (2E)-Decenoyl-[acp] | cytosol | 4.2.1.59, 4.2.1.58, 4.2.1.60, 4.2.1.61 | WP_003640408.1 or WP_003640707.1 | -
Decanoyl-[acyl-carrier protein]:malonyl-CoA C-acyltransferase(decarboxylating, oxoacyl- and enoyl-reducing) | H+ + NADH + (2E)-Decenoyl-[acp] -> NAD + Decanoyl-ACP | cytosol | 1.3.1.9 | WP_003640707.1 or WP_003644338.1 | -
Decanoyl-[acyl-carrier protein]:malonyl-[acyl-carrier-protein] C-acyltransferase (decarboxylating) | H+ + Decanoyl-ACP + Malonyl-acyl-carrierprotein- -> CO2 + 3-oxododecanoyl-acp + ACP | cytosol | 2.3.1.179, 2.3.1.41 | WP_003640409.1 or WP_003640707.1 or WP_003644335.1 or WP_013355225.1 | -
(3R)-3-Hydroxybutanoyl-[acyl-carrier-protein] hydro-lyase | (R)-3-Hydroxyoctanoyl-[acyl-carrier protein] -> H2O + (2E)-Octenoyl-[acp] | cytosol | 4.2.1.59, 4.2.1.58, 4.2.1.60, 4.2.1.61 | WP_003640408.1 or WP_003640707.1 | -
Octanoyl-[acyl-carrier protein]:malonyl-CoA C-acyltransferase(decarboxylating, oxoacyl- and enoyl-reducing) | H+ + NADH + (2E)-Octenoyl-[acp] -> NAD + Octanoyl-ACP | cytosol | 1.3.1.9 | WP_003640707.1 or WP_003644338.1 | -
Octanoyl-[acyl-carrier protein]:malonyl-[acyl-carrier-protein] C-acyltransferase (decarboxylating) | H+ + Octanoyl-ACP + Malonyl-acyl-carrierprotein- -> CO2 + 3-oxodecanoyl-acp + ACP | cytosol | 2.3.1.179, 2.3.1.41 | WP_003640409.1 or WP_003640707.1 or WP_003644335.1 or WP_013355225.1 | -
(3R)-3-Hydroxypalmitoyl-[acyl-carrier-protein] hydro-lyase | HMA <-> H2O + (2E)-Tetradecenoyl-[acp] | cytosol | 4.2.1.59, 4.2.1.58, 4.2.1.60, 4.2.1.61 | WP_003640408.1 or WP_003640707.1 | -
Tetradecanoyl-[acyl-carrier protein]:malonyl-CoA C-acyltransferase(decarboxylating, oxoacyl- and enoyl-reducing) | H+ + NADH + (2E)-Tetradecenoyl-[acp] -> NAD + Myristoyl-ACP | cytosol | 1.3.1.9 | WP_003640707.1 or WP_003644338.1 | -
Tetradecanoyl-[acyl-carrier protein]:malonyl-[acyl-carrier-protein] C-acyltransferase (decarboxylating) | H+ + Myristoyl-ACP + Malonyl-acyl-carrierprotein- -> CO2 + 3-oxohexadecanoyl-acp + ACP | cytosol | 2.3.1.179, 2.3.1.41 | WP_003640409.1 or WP_003640707.1 or WP_003644335.1 or WP_013355225.1 | -
acyl-[acyl-carrier-protein]:NAD+ oxidoreductase | H+ + NADH + trans-2,3-Dehydroacyl-[acyl-carrier protein] -> NAD + Acyl-[acyl-carrier protein] | cytosol | 1.3.1.9 | WP_003644338.1 | -
(3R)-3-Hydroxypalmitoyl-[acyl-carrier protein] hydro-lyase | R-3-hydroxypalmitoyl-acyl-carrierprotein- <-> H2O + 2-Hexadecenoyl-[acyl-carrier protein] | cytosol | 4.2.1.59, 4.2.1.58, 4.2.1.60, 4.2.1.61 | WP_003640408.1 | -
rxn07579 | H+ + NADH + (2E)-Octadecenoyl-[acp] -> NAD + Stearoyl-[acyl-carrier protein] | cytosol | 1.3.1.9 | WP_003644338.1 | -
3-hydroxyacyl-[acyl-carrier-protein] dehydratase (n-C12:1) | (R)-3-hydroxy-cis-dodec-5-enoyl-[acyl-carrier protein] -> H2O + trans-3-cis-5-dodecenoyl-[acyl-carrier protein] | cytosol | 4.2.1.59, 4.2.1.58, 4.2.1.60, 4.2.1.61 | WP_003640408.1 | -
enoyl-[acyl-carrier-protein] reductase (NADH) (n-C12:1) | H+ + NADH + trans-3-cis-5-dodecenoyl-[acyl-carrier protein] <-> NAD + cis-dodec-5-enoyl-[acyl-carrier protein] | cytosol | 1.3.1.9 | WP_003644338.1 | -
3-oxoacyl-[acyl-carrier-protein] synthase (n-C14:1) | H+ + Malonyl-acyl-carrierprotein- + cis-dodec-5-enoyl-[acyl-carrier protein] -> CO2 + ACP + 3-oxo-cis-myristol-7-eoyl-[acyl-carrier protein] | cytosol | 2.3.1.179, 2.3.1.41 | WP_003644335.1 | -
3-hydroxyacyl-[acyl-carrier-protein] dehydratase (n-C14:1) | (R)-3-hydroxy-cis-myristol-7-eoyl-[acyl-carrier protein] -> H2O + trans-3-cis-7-myristoleoyl-[acyl-carrier protein] | cytosol | 4.2.1.59, 4.2.1.58, 4.2.1.60, 4.2.1.61 | WP_003640408.1 | -
enoyl-[acyl-carrier-protein] reductase (NADH) (n-C14:1) | H+ + NADH + trans-3-cis-7-myristoleoyl-[acyl-carrier protein] <-> NAD + Tetradecenoyl-ACP | cytosol | 1.3.1.9 | WP_003644338.1 | -
3-oxoacyl-[acyl-carrier-protein] synthase (n-C16:1) | H+ + Malonyl-acyl-carrierprotein- + Tetradecenoyl-ACP -> CO2 + ACP + 3-oxo-cis-palm-9-eoyl-[acyl-carrier protein] | cytosol | 2.3.1.179, 2.3.1.41 | WP_003644335.1 | -
3-hydroxyacyl-[acyl-carrier-protein] dehydratase (n-C16:1) | (R)-3-hydroxy-cis-palm-9-eoyl-[acyl-carrier protein] -> H2O + trans-3-cis-9-palmitoleoyl-[acyl-carrier protein] | cytosol | 4.2.1.59, 4.2.1.58, 4.2.1.60, 4.2.1.61 | WP_003640408.1 | -
enoyl-[acyl-carrier-protein] reductase (NADH) (n-C16:1) | H+ + NADH + trans-3-cis-9-palmitoleoyl-[acyl-carrier protein] <-> NAD + Hexadecenoyl-ACP | cytosol | 1.3.1.9 | WP_003644338.1 | -
3-oxoacyl-[acyl-carrier-protein] synthase (n-C18:1) | H+ + Malonyl-acyl-carrierprotein- + Hexadecenoyl-ACP -> CO2 + ACP + 3-oxo-cis-vacc-11-enoyl-[acyl-carrier protein] | cytosol | 2.3.1.179, 2.3.1.41 | WP_003644335.1 | -
3-hydroxyacyl-[acyl-carrier-protein] dehydratase (n-C18:0) | R-3-Hydroxyoctadecanoyl-acyl-carrierprotein- -> H2O + trans-octadec-2-enoyl-[acyl-carrier protein] | cytosol | 4.2.1.59, 4.2.1.58, 4.2.1.60, 4.2.1.61 | WP_003640408.1 | -
3-hydroxyacyl-[acyl-carrier-protein] dehydratase (n-C18:1) | (R)-3-hydroxy-cis-vacc-11-enoyl-[acyl-carrier protein] -> H2O + trans-3-cis-11-vacceoyl-[acyl-carrier protein] | cytosol | 4.2.1.59, 4.2.1.58, 4.2.1.60, 4.2.1.61 | WP_003640408.1 | -
enoyl-[acyl-carrier-protein] reductase (NADH) (n-C18:1) | H+ + NADH + trans-3-cis-11-vacceoyl-[acyl-carrier protein] <-> NAD + Octadecenoyl-ACP | cytosol | 1.3.1.9 | WP_003644338.1 | -
3-oxoacyl-[acyl-carrier-protein] synthase (n-C12:1) | H+ + Malonyl-acyl-carrierprotein- + cis-dec-3-enoyl-[acyl-carrier protein] -> CO2 + ACP + 3-oxo-cis-dodec-5-enoyl-[acyl-carrier protein] | cytosol | 2.3.1.179, 2.3.1.41 | WP_003644335.1 | -
b-ketoacyl synthetase (Iso-C14:0) | 12 H+ + 8 NADPH + 4 Malonyl-acyl-carrierprotein- + Iso-C6:0 ACP -> 4 H2O + 4 CO2 + 8 NADP + 4 ACP + Iso-C14:0 ACP | cytosol | 2.3.1.179, 2.3.1.41 | WP_003644335.1 | -
b-ketoacyl synthetase (Iso-C15:0) | 12 H+ + 8 NADPH + 4 Malonyl-acyl-carrierprotein- + Iso-C7:0 ACP -> 4 H2O + 4 CO2 + 8 NADP + 4 ACP + iso-C15:0 ACP | cytosol | 2.3.1.179, 2.3.1.41 | WP_003644335.1 | -
b-ketoacyl synthetase (C15:0) | 15 H+ + 10 NADPH + 5 Malonyl-acyl-carrierprotein- + Fatty Acid (n-C5:0 ACP) -> 5 H2O + 5 CO2 + 10 NADP + 5 ACP + pentadecanoyl-ACP (n-C15:0ACP) | cytosol | 2.3.1.179, 2.3.1.41 | WP_003644335.1 | -
b-ketoacyl synthetase (Iso-C16:0) | 15 H+ + 10 NADPH + 5 Malonyl-acyl-carrierprotein- + Iso-C6:0 ACP -> 5 H2O + 5 CO2 + 10 NADP + 5 ACP + Iso-C16:0 ACP | cytosol | 2.3.1.179, 2.3.1.41 | WP_003644335.1 | -
b-ketoacyl synthetase (C17:0) | 18 H+ + 12 NADPH + 6 Malonyl-acyl-carrierprotein- + Fatty Acid (n-C5:0 ACP) -> 6 H2O + 6 CO2 + 12 NADP + 6 ACP + heptadecanoyl-ACP (n-C17:0ACP) | cytosol | 2.3.1.179, 2.3.1.41 | WP_003644335.1 | -
MALONYL-ACPDECARBOX-RXN | H+ + Malonyl-acyl-carrierprotein- -> CO2 + Acetyl-ACP | cytosol | 2.3.1.179, 2.3.1.41 | WP_003644335.1 | -
Acyl-[acyl-carrier-protein]:malonyl-[acyl-carrier-protein] C-acyltransferase (decarboxylating) | H+ + Malonyl-acyl-carrierprotein- + Acetyl-ACP -> CO2 + Acetoacetyl-ACP + ACP | cytosol | 2.3.1.179, 2.3.1.41 | WP_003640409.1 or WP_003640707.1 or WP_003644335.1 or WP_013355225.1 | -

Genes: WP_003640707.1, WP_003644338.1, WP_003640408.1, WP_003640409.1, WP_003644335.1, WP_013355225.1

Subsystem: oleate biosynthesis IV (anaerobic)